One subsystem of bin12.mdl (vicru93/Community-scale-metabolic-modelling-in-AD), a genome-scale metabolic model of an organism or community that the file does not name: 15 reactions and 22 genes.
The model file names no subsystems; reactions are grouped by the subsystem or pathway that their identifiers have in BiGG, VMH, KEGG or MetaCyc, so a group may be only a fragment of its pathway.

reaction | equation | compartment | EC | gene rule | PMID
5-Methylthio-5-deoxy-D-ribose-1-phosphate ketol-isomerase | methylthioribose-1-phosphate <=> methylthioribulose-1-phosphate | cytosol | 5.3.1.23 | bin12.fa_assembly.RAST.CDS.2204 and bin12.fa_assembly.RAST.CDS.2204_mRNA | -
O4-succinyl-L-homoserine:hydrogen sulfide S-(3-amino-3-carboxypropyl)transferase | H2S + O-Succinyl-L-homoserine => Succinate + Homocysteine | cytosol | 2.5.1.-, 2.5.1.48 | bin12.fa_assembly.RAST.CDS.316 and bin12.fa_assembly.RAST.CDS.1307 | -
5-Methyltetrahydrofolate:L-homocysteine S-methyltransferase | Homocysteine + 5-Methyltetrahydrofolate <=> L-Methionine + Tetrahydrofolate | cytosol | 2.1.1.13 | bin12.fa_assembly.RAST.CDS.2120_mRNA and bin12.fa_assembly.RAST.CDS.2361_mRNA and bin12.fa_assembly.RAST.CDS.2361 and bin12.fa_assembly.RAST.CDS.2120 | -
ATP:L-methionine S-adenosyltransferase | H2O + ATP + L-Methionine => Phosphate + PPi + S-Adenosyl-L-methionine + H+ | cytosol | 2.5.1.6 | bin12.fa_assembly.RAST.CDS.741 and bin12.fa_assembly.RAST.CDS.741_mRNA | -
S-adenosyl-L-methionine carboxy-lyase [(5-deoxy-5-adenosyl)(3-aminopropyl)methylsulfonium-forming] | S-Adenosyl-L-methionine + H+ => CO2 + S-Adenosylmethioninamine | cytosol | 4.1.1.50 | - | -
S-Adenosylmethioninamine:putrescine 3-aminopropyltransferase | S-Adenosylmethioninamine + Putrescine => H+ + 5-Methylthioadenosine + Spermidine | cytosol | 2.5.1.16 | - | -
Methylthioadenosine methylthioribohydrolase | 5-Methylthioadenosine + H2O => 5-Methylthio-D-ribose + Adenine | cytosol | 3.2.2.9, 3.2.2.16 | - | -
L-methionine:oxidized-thioredoxin S-oxidoreductase | H2O + L-Methionine + trdox <=> L-Methionine S-oxide + trdrd | cytosol | 1.8.4.13, 1.8.4.14 | bin12.fa_assembly.RAST.CDS.1098 and bin12.fa_assembly.RAST.CDS.1098_mRNA | -
O-acetyl-L-homoserine acetate-lyase (L-homocysteine forming) | H2S2O3 + O-Acetyl-L-homoserine + trdrd => Acetate + H+ + Sulfite + Homocysteine + trdox | cytosol | - | bin12.fa_assembly.RAST.CDS.316 and bin12.fa_assembly.RAST.CDS.1307 | -
O-acetyl-L-homoserine:hydrogen sulfide S-(3-amino-3-carboxypropyl)transferase | H2S + O-Acetyl-L-homoserine => Acetate + Homocysteine | cytosol | 4.2.99.10, 2.5.1.49 | bin12.fa_assembly.RAST.CDS.316 and bin12.fa_assembly.RAST.CDS.1307 | -
L-Cysteate:2-oxoglutarate aminotransferase | 2-Oxoglutarate + L-Cysteate <=> L-Glutamate + 3-Sulfopyruvate | cytosol | 2.6.1.1 | bin12.fa_assembly.RAST.CDS.2332 and bin12.fa_assembly.RAST.CDS.2332_mRNA and bin12.fa_assembly.RAST.CDS.228 and bin12.fa_assembly.RAST.CDS.2249_mRNA and bin12.fa_assembly.RAST.CDS.2249 and bin12.fa_assembly.RAST.CDS.1892_mRNA and bin12.fa_assembly.RAST.CDS.1892 and bin12.fa_assembly.RAST.CDS.228_mRNA | -
L-Cysteine:2-oxoglutarate aminotransferase | 2-Oxoglutarate + L-Cysteine <=> L-Glutamate + Mercaptopyruvate | cytosol | 2.6.1.3, 2.6.1.1 | bin12.fa_assembly.RAST.CDS.2332 and bin12.fa_assembly.RAST.CDS.2332_mRNA and bin12.fa_assembly.RAST.CDS.228 and bin12.fa_assembly.RAST.CDS.2249_mRNA and bin12.fa_assembly.RAST.CDS.2249 and bin12.fa_assembly.RAST.CDS.1892_mRNA and bin12.fa_assembly.RAST.CDS.1892 and bin12.fa_assembly.RAST.CDS.228_mRNA | -
acetyl-CoA:L-serine O-acetyltransferase | Acetyl-CoA + L-Serine => CoA + O-Acetyl-L-serine | cytosol | 2.3.1.30 | - | -
O3-acetyl-L-serine:hydrogen-sulfide 2-amino-2-carboxyethyltransferase | H2S + O-Acetyl-L-serine => Acetate + L-Cysteine | cytosol | 2.5.1.47, 2.5.1.65 | bin12.fa_assembly.RAST.CDS.422 and bin12.fa_assembly.RAST.CDS.422_mRNA | -
O-Succinyl-L-homoserine succinate-lyase (adding cysteine) | L-Cysteine + O-Succinyl-L-homoserine => Succinate + H+ + (2R)-2-azaniumyl-4-{[(2R)-2-azaniumyl-2-carboxylatoethyl]sulfanyl}butanoate | cytosol | 2.5.1.48, 4.2.99.9 | bin12.fa_assembly.RAST.CDS.316 and bin12.fa_assembly.RAST.CDS.1307 | -

Subsystem: Cysteine and methionine metabolism